. (ModelSEED/MicrobiomeNotebooks): Reactions with no subsystem (part 2 of 2)
Organism: Bacteroides caccae ATCC 43185
246 reactions and 248 genes.

117. murein D,D-endopeptidase (murein4px4p) (periplasm)
   H2O + two disacharide linked murein units, tetrapeptide corsslinked tetrapeptide (A2pm->D-ala) (middle of chain) ⇌ two linked disacharide tetrapeptide murein units (uncrosslinked, middle of chain)  (cytosol)
   Genes: BGJBIG_03670

118. CDP-diacylglycerol synthetase (n-C12:0), EC 2.7.7.41
   CTP + 1,2-didodecanoyl-sn-glycerol 3-phosphate → PPi + H+ + CDP-1,2-didodecanoylglycerol  (cytosol)
   Genes: BGJBIG_06880

119. 7-methyl-3-oxo-octanoyl-ACP:NADP+ oxidoreductase, EC 1.1.1.0
   NADPH + H+ + 7-methyl-3-oxo-octanoyl-ACP ⇌ NADP + 7-methyl-3-hydroxy-octanoyl-ACP  (cytosol)
   Genes: BGJBIG_05820

120. 7-methyl-3-hydroxy-octanoyl-ACP hydro-lyase, EC 4.2.1.0
   7-methyl-3-hydroxy-octanoyl-ACP ⇌ H2O + 7-methyl-trans-oct-2-enoyl-ACP  (cytosol)
   Genes: BGJBIG_07390

121. 7-methyl-trans-oct-2-enoyl-ACP:NAD+ oxidoreductase (A-specific), EC 1.3.1.0
   NADH + H+ + 7-methyl-trans-oct-2-enoyl-ACP → NAD + 7-methyl-octanoyl-ACP  (cytosol)
   Genes: BGJBIG_07315

122. aminopeptidase, EC 3.4.13.18
   H2O + Ala-Leu → L-Alanine + L-Leucine  (cytosol)
   Genes: BGJBIG_01705 or BGJBIG_12340

123. myristoyl-lipoteichoic acid synthesis (n=24), linked, glucose substituted, EC 2.4.1.52
   24 UDP-glucose + Myristoyllipoteichoic acid (n=24), linked, unsubstituted ⇌ 24 UDP + Myristoyllipoteichoic acid (n=24), linked, glucose substituted  (cytosol)
   Genes: BGJBIG_11630

124. FACOAL170(anteiso), EC 6.2.1.3
   ATP + CoA + fa12 → PPi + AMP + fa12coa  (cytosol)
   Genes: BGJBIG_00050 or BGJBIG_02210 or BGJBIG_05035 or BGJBIG_11400 or BGJBIG_12620

125. 14-methyl-3-oxo-pentadecanoyl-ACP:NADP+ oxidoreductase, EC 1.1.1.0
   NADPH + H+ + 14-methyl-3-oxo-pentadecanoyl-ACP ⇌ NADP + 14-methyl-3-hydroxy-pentadecanoyl-ACP  (cytosol)
   Genes: BGJBIG_05820

126. polyphosphate kinase, EC 2.7.4.1
   ATP + Phosphate ⇌ ADP + PPi  (cytosol)
   Genes: BGJBIG_14510 or BGJBIG_18120

127. dTDP-6-deoxy-L-mannose:NADP+ 4-oxidoreductase, EC 1.1.1.133
   NADP + GDP-L-rhamnose ⇌ NADPH + H+ + GDP-4-oxo-L-rhamnose  (cytosol)
   Genes: BGJBIG_12790 or BGJBIG_16910

128. 6-methyl-3-oxo-octanoyl-ACP:NADP+ oxidoreductase, EC 1.1.1.0
   NADPH + H+ + 6-methyl-3-oxo-octanoyl-ACP ⇌ NADP + 6-methyl-3-hydroxy-octanoyl-ACP  (cytosol)
   Genes: BGJBIG_05820

129. phosphatidylglycerol phosphate phosphatase (n-C18:0), EC 3.1.3.27
   H2O + Phosphatidylglycerophosphate dioctadecanoyl → Phosphate + H+ + Phosphatidylglycerol dioctadecanoyl  (cytosol)
   Genes: BGJBIG_16030

130. phosphatidylglycerol phosphate phosphatase (n-C14:1), EC 3.1.3.27
   H2O + Phosphatidylglycerophosphate ditetradec-7-enoyl → Phosphate + H+ + Phosphatidylglycerol ditetradec-7-enoyl  (cytosol)
   Genes: BGJBIG_16030

131. isoheptadecanoyl-Phosphatidylglycerophosphate phosphohydrolase, EC 3.1.3.27
   H2O + Diisoheptadecanoylphosphatidylglycerophosphate → Phosphate + H+ + Diisoheptadecanoylphosphatidylglycerol  (cytosol)
   Genes: BGJBIG_16030

132. CDP-diacylglycerol synthetase (n-C16:1), EC 2.7.7.41
   CTP + 1,2-dihexadec-9-enoyl-sn-glycerol 3-phosphate → PPi + H+ + CDP-1,2-dihexadec-9-enoylglycerol  (cytosol)
   Genes: BGJBIG_06880

133. anteisopentadecanoyl-phosphatidate cytidylyltransferase, EC 2.7.7.41
   CTP + 1,2-dianteisopentadecanoyl-sn-glycerol 3-phosphate → PPi + H+ + CDP-1,2-dianteisopentadecanoylglycerol  (cytosol)
   Genes: BGJBIG_06880

134. 12-methyl-3-oxo-tetra-decanoyl-ACP:NADP+ oxidoreductase, EC 1.1.1.0
   NADPH + H+ + 12-methyl-3-oxo-tetra-decanoyl-ACP ⇌ NADP + 12-methyl-3-hydroxy-tetra-decanoyl-ACP  (cytosol)
   Genes: BGJBIG_05820

135. 14-methyl-3-oxo-hexa-decanoyl-ACP:NADP+ oxidoreductase, EC 1.1.1.0
   NADPH + H+ + 14-methyl-3-oxo-hexa-decanoyl-ACP ⇌ NADP + 14-methyl-3-hydroxy-hexa-decanoyl-ACP  (cytosol)
   Genes: BGJBIG_05820

136. 14-methyl-3-hydroxy-hexa-decanoyl-ACP hydro-lyase, EC 4.2.1.0
   14-methyl-3-hydroxy-hexa-decanoyl-ACP ⇌ H2O + 14-methyl-trans-hexa-dec-2-enoyl-ACP  (cytosol)
   Genes: BGJBIG_07390

137. 14-methyl-trans-hexa-dec-2-enoyl-ACP:NAD+ oxidoreductase (A-specific), EC 1.3.1.0
   NADH + H+ + 14-methyl-trans-hexa-dec-2-enoyl-ACP → NAD + 14-methyl-hexa-decanoyl-ACP  (cytosol)
   Genes: BGJBIG_07315

138. Adenosine 3',5'-bisphosphate 3'-phosphohydrolase, EC 3.1.3.7
   H2O + Adenosine 3-5-bisphosphate → Phosphate + AMP  (cytosol)
   Genes: BGJBIG_10455 or BGJBIG_06530

139. Poly(glycerol-phosphate) alpha-glucosyltransferase, EC 2.4.1.52
   45 UDP-glucose + Prenol-45n teichoic acid ⇌ 45 UDP + Prenol-45n teichoic acid-glucose substituted  (cytosol)
   Genes: BGJBIG_11630

140. NADH:hydrogen-peroxide oxidoreductase, EC 1.11.1.1
   NADH + H2O2 + H+ → 2 H2O + NAD  (cytosol)
   Genes: BGJBIG_02455 and BGJBIG_02450 and BGJBIG_02450

141. fatty-acid--CoA ligase (hexadecenoate), peroxisomal
   ATP + CoA + hexadecenoate → PPi + AMP + Hexadecenoyl-CoA  (cytosol)
   Genes: BGJBIG_00050 or BGJBIG_02210 or BGJBIG_05035 or BGJBIG_11400 or BGJBIG_12620

142. 1-Deoxy-D-xylulose kinase, EC 2.7.1.-
   ATP + 1-Deoxy-D-xylulose → ADP + H+ + 1-deoxy-D-xylulose5-phosphate  (cytosol)
   Genes: BGJBIG_13445

143. 11-methyl-3-oxo-dodecanoyl-ACP:NADP+ oxidoreductase, EC 1.1.1.0
   NADPH + H+ + 11-methyl-3-oxo-dodecanoyl-ACP ⇌ NADP + 11-methyl-3-hydroxy-dodecanoyl-ACP  (cytosol)
   Genes: BGJBIG_05820

144. 11-methyl-3-hydroxy-dodecanoyl-ACP hydro-lyase, EC 4.2.1.0
   11-methyl-3-hydroxy-dodecanoyl-ACP ⇌ H2O + 11-methyl-trans-dodec-2-enoyl-ACP  (cytosol)
   Genes: BGJBIG_07390

145. 11-methyl-trans-dodec-2-enoyl-ACP:NAD+ oxidoreductase (A-specific), EC 1.3.1.0
   NADH + H+ + 11-methyl-trans-dodec-2-enoyl-ACP → NAD + 11-methyl-dodecanoyl-ACP  (cytosol)
   Genes: BGJBIG_07315

146. 15-methyl-3-oxo-hexa-decanoyl-ACP:NADP+ oxidoreductase, EC 1.1.1.0
   NADPH + H+ + 15-methyl-3-oxo-hexa-decanoyl-ACP ⇌ NADP + 15-methyl-3-hydroxy-hexa-decanoyl-ACP  (cytosol)
   Genes: BGJBIG_05820

147. 15-methyl-3-hydroxy-hexa-decanoyl-ACP hydro-lyase, EC 4.2.1.0
   15-methyl-3-hydroxy-hexa-decanoyl-ACP ⇌ H2O + 15-methyl-trans-hexa-dec-2-enoyl-ACP  (cytosol)
   Genes: BGJBIG_07390

148. 15-methyl-trans-hexa-dec-2-enoyl-ACP:NAD+ oxidoreductase (A-specific), EC 1.3.1.0
   NADH + H+ + 15-methyl-trans-hexa-dec-2-enoyl-ACP → NAD + 15-methyl-hexa-decanoyl-ACP  (cytosol)
   Genes: BGJBIG_07315

149. 1-octadec-7-enoyl-sn-glycerol 3-phosphate O-acyltransferase (n-C18:1), EC 2.3.1.51
   H+ + Octadecenoyl-ACP + 1-octadec-11-enoyl-sn-glycerol 3-phosphate → ACP + 1,2-dioctadec-11-enoyl-sn-glycerol 3-phosphate  (cytosol)
   Genes: BGJBIG_10085

150. CDP-diacylglycerol synthetase (n-C18:1), EC 2.7.7.41
   CTP + 1,2-dioctadec-11-enoyl-sn-glycerol 3-phosphate → PPi + H+ + CDP-1,2-dioctadec-11-enoylglycerol  (cytosol)
   Genes: BGJBIG_06880

151. anteisopentadecanoyl-Phosphatidylglycerophosphate phosphohydrolase, EC 3.1.3.27
   H2O + Dianteisopentadecanoylphosphatidylglycerophosphate → Phosphate + H+ + Dianteisopentadecanoylphosphatidylglycerol  (cytosol)
   Genes: BGJBIG_16030

152. anteisoheptadecanoyl-phosphatidate cytidylyltransferase, EC 2.7.7.41
   CTP + 1,2-dianteisoheptadecanoyl-sn-glycerol 3-phosphate → PPi + H+ + CDP-1,2-dianteisoheptadecanoylglycerol  (cytosol)
   Genes: BGJBIG_06880

153. 3-hydroxyacyl-[acyl-carrier-protein] dehydratase (n-C18:0), EC 4.2.1.61
   R-3-Hydroxyoctadecanoyl-acyl-carrierprotein- ⇌ H2O + trans-octadec-2-enoyl-[acyl-carrier protein]  (cytosol)
   Genes: BGJBIG_07390

154. enoyl-[acyl-carrier-protein] reductase (NADH) (n-C18:0), EC 1.3.1.9
   NADH + H+ + trans-octadec-2-enoyl-[acyl-carrier protein] ⇌ NAD + Octadecanoyl-ACP  (cytosol)
   Genes: BGJBIG_07315

155. anteisoheptadecanoyl-Phosphatidylglycerophosphate phosphohydrolase, EC 3.1.3.27
   H2O + Dianteisoheptadecanoylphosphatidylglycerophosphate → Phosphate + H+ + Dianteisoheptadecanoylphosphatidylglycerol  (cytosol)
   Genes: BGJBIG_16030

156. teichuronic acid (n=45), unlinked, GalNAc-GlcA repeated
   45 UDPglucuronate + 45 UDP-N-acetyl-D-galactosamine ⇌ 45 UDP + 45 UMP + teichuronic acid (GlcA + GalNac, 45 repeating unit)  (cytosol)
   Genes: BGJBIG_11685 and BGJBIG_15105

157. 2-Acetolactate methylmutase, EC 5.4.99.3
   ALCTT ⇌ 2-Oxo-3-hydroxyisovalerate  (cytosol)
   Genes: BGJBIG_18370

158. phosphatidylglycerol phosphate phosphatase (n-C14:0), EC 3.1.3.27
   H2O + Phosphatidylglycerophosphate ditetradecanoyl → Phosphate + H+ + Phosphatidylglycerol ditetradecanoyl  (cytosol)
   Genes: BGJBIG_16030

159. 3-Oxooctodecanoyl-ACP:malonyl-[acyl-carrier-protein] C-acyltransferase (decarboxylating), EC 2.3.1.0
   hexadecanoyl-acp + Malonyl-acyl-carrierprotein- → CO2 + ACP + 3-Oxooctodecanoyl-ACP  (cytosol)
   Genes: BGJBIG_04370

160. 3-Hydroxyoctodecanoyl-ACP:NADP+ oxidoreductase, EC 1.1.1.0
   NADPH + H+ + 3-Oxooctodecanoyl-ACP ⇌ NADP + 3-Hydroxyoctodecanoyl-ACP  (cytosol)
   Genes: BGJBIG_05820 or BGJBIG_05820 or BGJBIG_08760

161. trans-Octodec-2-enoyl-ACP hydro-lyase, EC 4.2.1.0
   3-Hydroxyoctodecanoyl-ACP ⇌ H2O + trans-Octodec-2-enoyl-ACP  (cytosol)
   Genes: BGJBIG_07390

162. trans-Octodec-2-enoyl-ACP:NAD+ oxidoreductase (A-specific), EC 1.3.1.0
   NADH + H+ + trans-Octodec-2-enoyl-ACP → NAD + Octodecanoyl-ACP  (cytosol)
   Genes: BGJBIG_07315

163. 9-methyl-3-oxo-decanoyl-ACP:NADP+ oxidoreductase, EC 1.1.1.0
   NADPH + H+ + 9-methyl-3-oxo-decanoyl-ACP ⇌ NADP + 9-methyl-3-hydroxy-decanoyl-ACP  (cytosol)
   Genes: BGJBIG_05820

164. DNA synthesis
   0.516638 dATP + 0.516638 dCTP + 0.516638 dGTP + 0.516638 TTP → DNA + 2.06655 PPi  (cytosol)
   Genes: BGJBIG_13910 and BGJBIG_02555 and BGJBIG_04775 and BGJBIG_06405 and BGJBIG_16455 and BGJBIG_00005 and BGJBIG_15625 and BGJBIG_05940 and BGJBIG_00285 and (BGJBIG_06405 or BGJBIG_09440 or BGJBIG_09625 or BGJBIG_12205) and BGJBIG_15940 and BGJBIG_01970 and BGJBIG_15215 and BGJBIG_13830

165. FACOAL140(ISO), EC 6.2.1.3
   ATP + CoA + fa1 → PPi + AMP + fa1coa  (cytosol)
   Genes: BGJBIG_00050 or BGJBIG_02210 or BGJBIG_05035 or BGJBIG_11400 or BGJBIG_12620

166. isotetradecanoyl-lipoteichoic acid synthesis (n=24), linked, glucose substituted, EC 2.4.1.52
   24 UDP-glucose + Isotetradecanoyllipoteichoic acid (n=24), linked, unsubstituted ⇌ 24 UDP + Isotetradecanoyllipoteichoic acid (n=24), linked, glucose substituted  (cytosol)
   Genes: BGJBIG_11630

167. phosphatidylglycerol phosphate phosphatase (n-C14:0), EC 3.1.3.27
   H2O + Phosphatidylglycerophosphate didodecanoyl → Phosphate + H+ + Phosphatidylglycerol didodecanoyl  (cytosol)
   Genes: BGJBIG_16030

168. isotetradecanoyl-Phosphatidylglycerophosphate phosphohydrolase, EC 3.1.3.27
   H2O + Diisotetradecanoylphosphatidylglycerophosphate → Phosphate + H+ + Diisotetradecanoylphosphatidylglycerol  (cytosol)
   Genes: BGJBIG_16030

169. CDP-diacylglycerol synthetase (n-C16:0), EC 2.7.7.41
   CTP + 1,2-dihexadecanoyl-sn-glycerol 3-phosphate → PPi + H+ + CDP-1,2-dihexadecanoylglycerol  (cytosol)
   Genes: BGJBIG_06880

170. 9-methyl-trans-dec-2-enoyl-ACP:NAD+ oxidoreductase (A-specific), EC 1.3.1.0
   NADH + H+ + 9-methyl-trans-dec-2-enoyl-ACP → NAD + 9-methyl-decanoyl-ACP  (cytosol)
   Genes: BGJBIG_07315

171. PPTT, EC 2.5.1.-, 2.5.1.33
   Isopentenyldiphosphate + pendp → PPi + H+ + all-trans-Hexaprenyl diphosphate  (cytosol)
   Genes: BGJBIG_03950

172. trans-hexaprenyltranstransferase, EC 2.5.1.-, 2.5.1.30
   Isopentenyldiphosphate + all-trans-Hexaprenyl diphosphate → PPi + H+ + all-trans-Heptaprenyl diphosphate  (cytosol)
   Genes: BGJBIG_03950

173. rxn12008, EC 2.5.1.-
   Isopentenyldiphosphate + all-trans-Heptaprenyl diphosphate → PPi + H+ + Farnesylfarnesylgeraniol  (cytosol)
   Genes: BGJBIG_03950

174. 4-methyl-trans-pent-2-enoyl-ACP:NAD+ oxidoreductase (A-specific), EC 1.3.1.0
   NADH + H+ + 4-methyl-trans-pent-2-enoyl-ACP → NAD + 4-methyl-pentanoyl-ACP  (cytosol)
   Genes: BGJBIG_07315

175. 12-methyl-trans-tridec-2-enoyl-ACP:NAD+ oxidoreductase (A-specific), EC 1.3.1.0
   NADH + H+ + 12-methyl-trans-tridec-2-enoyl-ACP → NAD + 12-methyl-tridecanoyl-ACP  (cytosol)
   Genes: BGJBIG_07315

176. Glycerone phosphate phosphohydrolase (alkaline optimum), EC 3.1.3.1, 3.1.3.2
   H2O + Glycerone-phosphate → Phosphate + Glycerone  (cytosol)
   Genes: BGJBIG_00460 or BGJBIG_03050 or BGJBIG_04720 or BGJBIG_05440 or BGJBIG_08185

177. FACOAL170(ISO), EC 6.2.1.3
   ATP + CoA + fa11 → PPi + AMP + fa11coa  (cytosol)
   Genes: BGJBIG_00050 or BGJBIG_02210 or BGJBIG_05035 or BGJBIG_11400 or BGJBIG_12620

178. isohexadecanoyl-lipoteichoic acid synthesis (n=24), linked, glucose substituted, EC 2.4.1.52
   24 UDP-glucose + Isohexadecanoyllipoteichoic acid (n=24), linked, unsubstituted ⇌ 24 UDP + Isohexadecanoyllipoteichoic acid (n=24), linked, glucose substituted  (cytosol)
   Genes: BGJBIG_11630

179. FACOAL150(ISO), EC 6.2.1.3
   ATP + CoA + fa3 → PPi + AMP + fa3coa  (cytosol)
   Genes: BGJBIG_00050 or BGJBIG_02210 or BGJBIG_05035 or BGJBIG_11400 or BGJBIG_12620

180. isopentadecanoyl-phosphatidate cytidylyltransferase, EC 2.7.7.41
   CTP + 1,2-diisopentadecanoyl-sn-glycerol 3-phosphate → PPi + H+ + CDP-1,2-diisopentadecanoylglycerol  (cytosol)
   Genes: BGJBIG_06880

181. Dihydrolipoamide:NAD+ oxidoreductase, EC 1.8.1.4
   NAD + Dihydrolipoamide ⇌ NADH + H+ + Lipoamide  (cytosol)
   Genes: BGJBIG_03660 or BGJBIG_10260 or BGJBIG_01980 or BGJBIG_16110

182. murein D,D-endopeptidase (murein4px4px4p) (periplasm)
   H2O + three disacharide linked murein units (tetrapeptide crosslinked tetrapeptide (A2pm->D-ala) & tetrapeptide corsslinked tetrapeptide (A2pm->D-ala)) (middle of chain) ⇌ three disacharide linked murein units (tetrapeptide crosslinked tetrapeptide (A2pm->D-ala), one uncrosslinked tetrapaptide) (middle of chain)  (cytosol)
   Genes: BGJBIG_03670

183. 6-methyl-3-oxo-heptanoyl-ACP:NADP+ oxidoreductase, EC 1.1.1.0
   NADPH + H+ + 6-methyl-3-oxo-heptanoyl-ACP ⇌ NADP + 6-methyl-3-hydroxy-heptanoyl-ACP  (cytosol)
   Genes: BGJBIG_05820

184. 8-methyl-trans-non-2-enoyl-ACP:NAD+ oxidoreductase (A-specific), EC 1.3.1.0
   NADH + H+ + 8-methyl-trans-non-2-enoyl-ACP → NAD + 8-methyl-nonanoyl-ACP  (cytosol)
   Genes: BGJBIG_07315

185. Undecaprenyl-diphospho-N-acetylmuramoyl-(N-acetylglucosamine)-, EC 6.3.1.2
   ATP + NH3 + Undecaprenyl-diphospho-N-acetylmuramoyl--N-acetylglucosamine-L-ala-D-glu-meso-2-6-diaminopimeloyl-D-ala-D-ala → ADP + Phosphate + H+ + Undecaprenyl-diphospho-N-acetylmuramoyl-(N-acetylglucosamine)-L-alanyl-D-glutaminyl-meso-2,6-diaminopimeloyl-D-alanyl-D-alanine  (cytosol)
   Genes: BGJBIG_13400

186. Peptidoglycan subunit synthesis
   Undecaprenyl-diphospho-N-acetylmuramoyl--N-acetylglucosamine-L-ala-D-glu-meso-2-6-diaminopimeloyl-D-ala-D-ala + Peptidoglycan polymer (n-1 subunits) ⇌ Bactoprenyl diphosphate + Peptidoglycan polymer (n subunits)  (cytosol)
   Genes: BGJBIG_01180 or BGJBIG_09755

187. mRNA synthesis
   0.400316 CTP + 0.645033 GTP + 0.432248 UTP + 0.524271 ATP → mRNA + 2.00187 PPi  (cytosol)
   Genes: BGJBIG_03790 and BGJBIG_04655 and BGJBIG_01675 and BGJBIG_14890 and (BGJBIG_01840 or BGJBIG_01845) and BGJBIG_03895 and BGJBIG_17915

188. 3-hydroxyacyl-[acyl-carrier-protein] dehydratase (n-C14:1), EC 4.2.1.61
   (R)-3-hydroxy-cis-myristol-7-eoyl-[acyl-carrier protein] ⇌ H2O + trans-3-cis-7-myristoleoyl-[acyl-carrier protein]  (cytosol)
   Genes: BGJBIG_07390

189. 8-methyl-3-oxo-decanoyl-ACP:NADP+ oxidoreductase, EC 1.1.1.0
   NADPH + H+ + 8-methyl-3-oxo-decanoyl-ACP ⇌ NADP + 8-methyl-3-hydroxy-decanoyl-ACP  (cytosol)
   Genes: BGJBIG_05820

190. 4-methyl-3-oxo-hexanoyl-ACP:NADP+ oxidoreductase, EC 1.1.1.0
   NADPH + H+ + 4-methyl-3-oxo-hexanoyl-ACP ⇌ NADP + 4-methyl-3-hydroxy-hexanoyl-ACP  (cytosol)
   Genes: BGJBIG_05820

191. 4-methyl-3-hydroxy-hexanoyl-ACP hydro-lyase, EC 4.2.1.0
   4-methyl-3-hydroxy-hexanoyl-ACP ⇌ H2O + 4-methyl-trans-hex-2-enoyl-ACP  (cytosol)
   Genes: BGJBIG_07390

192. 4-methyl-trans-hex-2-enoyl-ACP:NAD+ oxidoreductase (A-specific), EC 1.3.1.0
   NADH + H+ + 4-methyl-trans-hex-2-enoyl-ACP → NAD + 4-methyl-hexanoyl-ACP  (cytosol)
   Genes: BGJBIG_07315

193. phosphatidylglycerol phosphate phosphatase (n-C16:0), EC 3.1.3.27
   H2O + Phosphatidylglycerophosphate dihexadecanoyl → Phosphate + H+ + Phosphatidylglycerol dihexadecanoyl  (cytosol)
   Genes: BGJBIG_16030

194. phosphatidylglycerol phosphate phosphatase (n-C18:1), EC 3.1.3.27
   H2O + Phosphatidylglycerophosphate dioctadec-11-enoyl → Phosphate + H+ + Phosphatidylglycerol dioctadec-11-enoyl  (cytosol)
   Genes: BGJBIG_16030

195. stearoyl-lipoteichoic acid synthesis (n=24), linked, glucose substituted, EC 2.4.1.52
   24 UDP-glucose + Stearoyllipoteichoic acid (n=24), linked, unsubstituted ⇌ 24 UDP + Stearoyllipoteichoic acid (n=24), linked, glucose substituted  (cytosol)
   Genes: BGJBIG_11630

196. protein-dithiol:NADP+ oxidoreductase, EC 1.8.1.8
   NADP + Protein dithiol ⇌ NADPH + H+ + Protein disulfide  (cytosol)
   Genes: BGJBIG_04755 or BGJBIG_09855

197. Cystathionine L-homocysteine-lyase (deaminating), EC 4.4.1.8
   H2O + Cystathionine → NH3 + Pyruvate + Homocysteine  (cytosol)
   Genes: BGJBIG_07230 or BGJBIG_15445

198. UTP:pyruvate 2-O-phosphotransferase, EC 2.7.1.40
   Pyruvate + UTP → UDP + Phosphoenolpyruvate + H+  (cytosol)
   Genes: BGJBIG_02635

199. CTP:pyruvate 2-O-phosphotransferase, EC 2.7.1.40
   Pyruvate + CTP → Phosphoenolpyruvate + H+ + CDP  (cytosol)
   Genes: BGJBIG_02635

200. isopentadecanoyl-Phosphatidylglycerophosphate phosphohydrolase, EC 3.1.3.27
   H2O + Diisopentadecanoylphosphatidylglycerophosphate → Phosphate + H+ + Diisopentadecanoylphosphatidylglycerol  (cytosol)
   Genes: BGJBIG_16030

201. 4-amino-2-methyl-5-phosphomethylpyrimidine synthetase
   H2O + NAD + AIR ⇌ NADH + 2 Formate + 4 H+ + 4-Amino-5-phosphomethyl-2-methylpyrimidine  (cytosol)
   Genes: BGJBIG_12400

202. isoheptadecanoyl-phosphatidate cytidylyltransferase, EC 2.7.7.41
   CTP + 1,2-diisoheptadecanoyl-sn-glycerol 3-phosphate → PPi + H+ + CDP-1,2-diisoheptadecanoylglycerol  (cytosol)
   Genes: BGJBIG_06880

203. 10-methyl-3-oxo-dodecanoyl-ACP:NADP+ oxidoreductase, EC 1.1.1.0
   NADPH + H+ + 10-methyl-3-oxo-dodecanoyl-ACP ⇌ NADP + 10-methyl-3-hydroxy-dodecanoyl-ACP  (cytosol)
   Genes: BGJBIG_05820

204. 10-methyl-3-hydroxy-dodecanoyl-ACP hydro-lyase, EC 4.2.1.0
   10-methyl-3-hydroxy-dodecanoyl-ACP ⇌ H2O + 10-methyl-trans-dodec-2-enoyl-ACP  (cytosol)
   Genes: BGJBIG_07390

205. 10-methyl-trans-dodec-2-enoyl-ACP:NAD+ oxidoreductase (A-specific), EC 1.3.1.0
   NADH + H+ + 10-methyl-trans-dodec-2-enoyl-ACP → NAD + 10-methyl-dodecanoyl-ACP  (cytosol)
   Genes: BGJBIG_07315

206. 12-methyl-3-oxo-tridecanoyl-ACP:NADP+ oxidoreductase, EC 1.1.1.0
   NADPH + H+ + 12-methyl-3-oxo-tridecanoyl-ACP ⇌ NADP + 12-methyl-3-hydroxy-tridecanoyl-ACP  (cytosol)
   Genes: BGJBIG_05820

207. polyphosphate kinase, EC 2.7.4.1
   ATP + PPi + H+ ⇌ ADP + Triphosphate  (cytosol)
   Genes: BGJBIG_14510 or BGJBIG_18120

208. adenylate kinase (Inorganic triphosphate)
   AMP + Triphosphate ⇌ ADP + PPi  (cytosol)
   Genes: BGJBIG_08295

209. [c0], EC 2.5.1.17
   2 ATP + Reduced-Flavoproteins + 2 Cbi(II) ⇌ 3 H+ + 2 Triphosphate + 2 Adenosyl cobinamide + Oxidized-Flavoproteins  (cytosol)
   Genes: BGJBIG_02130

210. fatty-acid--CoA ligase (octadecenoate)
   ATP + CoA + octadecenoate → PPi + AMP + Octadecenoyl-CoA  (cytosol)
   Genes: BGJBIG_00050 or BGJBIG_02210 or BGJBIG_05035 or BGJBIG_11400 or BGJBIG_12620

211. Nucleoside triphosphate pyrophosphorylase (dttp), EC 3.6.1.-
   H2O + TTP → PPi + 2 H+ + dTMP  (cytosol)
   Genes: BGJBIG_08100

212. Ferrocytochrome-c:hydrogen-peroxide oxidoreductase, EC 1.11.1.5
   H2O2 + 2 H+ + 2 Cytochrome c2+ ⇌ 2 H2O + 2 Cytochrome c3+  (cytosol)
   Genes: BGJBIG_16430

213. 4-(phosphonooxy)threonine:NAD oxidoreductase, EC 1.1.1.262
   NAD + 4-(Phosphonooxy)-threonine → NADH + CO2 + 3-Amino-2-oxopropyl phosphate  (cytosol)
   Genes: BGJBIG_08235

214. trans,trans,cis-geranylgeranyl-diphosphate:isopentenyl-diphosphategeranylgeranylcistransferase, EC 2.5.1.-, 2.5.1.31
   Isopentenyldiphosphate + trans,trans,cis-Geranylgeranyl diphosphate → PPi + H+ + ditrans,dicis-Pentaprenyl diphosphate  (cytosol)
   Genes: BGJBIG_05535

215. ditrans,dicis-pentaprenyl-diphosphate:isopentenyl-diphosphatepentaprenylcistransferase, EC 2.5.1.-, 2.5.1.31
   Isopentenyldiphosphate + ditrans,dicis-Pentaprenyl diphosphate → PPi + H+ + ditrans,tricis-Hexaprenyl diphosphate  (cytosol)
   Genes: BGJBIG_05535

216. ditrans,tricis-hexaprenyl-diphosphate:isopentenyl-diphosphatehexaprenylcistransferase, EC 2.5.1.-, 2.5.1.31
   Isopentenyldiphosphate + ditrans,tricis-Hexaprenyl diphosphate → PPi + H+ + ditrans,tetracis-Heptaprenyl diphosphate  (cytosol)
   Genes: BGJBIG_05535

217. ditrans,tetracis-heptaprenyl-diphosphate:isopentenyl-diphosphateheptaprenylcistransferase, EC 2.5.1.-, 2.5.1.31
   Isopentenyldiphosphate + ditrans,tetracis-Heptaprenyl diphosphate → PPi + H+ + ditrans,pentacis-Octaprenyl diphosphate  (cytosol)
   Genes: BGJBIG_05535

218. ditrans,pentacis-octaprenyl-diphosphate:isopentenyl-diphosphateoctaprenylcistransferase, EC 2.5.1.-, 2.5.1.31
   Isopentenyldiphosphate + ditrans,pentacis-Octaprenyl diphosphate → PPi + H+ + ditrans,hexacis-Nonaprenyl diphosphate  (cytosol)
   Genes: BGJBIG_05535

219. ditrans,hexacis-nonaprenyl-diphosphate:isopentenyl-diphosphatenonaprenylcistransferase, EC 2.5.1.-, 2.5.1.31
   Isopentenyldiphosphate + ditrans,hexacis-Nonaprenyl diphosphate → PPi + H+ + all trans Decaprenyl diphosphate  (cytosol)
   Genes: BGJBIG_05535

220. di-trans,poly-cis-decaprenyl-diphosphate:isopentenyl-diphosphate undecaprenylcistransferase, EC 2.5.1.-, 2.5.1.31
   Isopentenyldiphosphate + all trans Decaprenyl diphosphate → PPi + H+ + Bactoprenyl diphosphate  (cytosol)
   Genes: BGJBIG_05535

221. sul00008_c
   L-Lactate + DsrC-disulfide-form → DsrC-L-Cysteine + Pyruvate  (cytosol)
   Genes: BGJBIG_08560 and BGJBIG_08555

222. rxn04132
   H2O + 5-Hydroxyisourate → CO2 + H+ + (R)-Allantoin  (cytosol)

223. ATP aminohydrolase, EC 3.5.4.18
   H2O + ATP + H+ → NH3 + ITP  (cytosol)

224. rxn04133
   H2O + 5-Hydroxyisourate → CO2 + H+ + Allantoin  (cytosol)

225. RXN-13329
   NH3 + Glyoxalate → H2O + Iminoglycine  (cytosol)

226. enterobactin Fe(III) binding (spontaneous)
   Enterobactin + fe3 ⇌ Fe-enterochlin  (extracellular)

227. 2C-methyl-D-erythritol 2,4 cyclodiphosphate dehydratase
   NADH + H+ + 2-C-methyl-D-erythritol2-4-cyclodiphosphate → H2O + NAD + 1-Hydroxy-2-methyl-2-butenyl 4-diphosphate  (cytosol)

228. NCAIR synthetase and NCAIR mutase
   ATP + H2CO3 + AIR → ADP + Phosphate + H+ + 5'-Phosphoribosyl-4-carboxy-5-aminoimidazole  (cytosol)

229. sulfoethylcysteine synthase
   NADH + H+ + 2-(sulfomethyl)thiazolidine-4-carboxylic acid → NAD + sulfoethylcysteine  (cytosol)

230. 7,8-didemethyl-8-hydroxy-5-deazariboflavin synthetase
   H2O + 2 NADP + p-hydroxyphenylpyruvate + 4--1-D-Ribitylamino-5-aminouracil → 7,8-didemethyl-8-hydroxy-5-deazariboflavin + 2 NADPH + NH3 + 2 H+ + Oxalate  (cytosol)

231. alpha-ketosubmerate:CoA ligase
   Glycerate + Pimeloyl-CoA → 2-oxooctanedioic acid + H2O + Acetyl-CoA  (cytosol)

232. Spermidine acetyltransferase (N8), EC 2.3.1.57
   Acetyl-CoA + Spermidine → CoA + H+ + N8-Acetylspermidine  (cytosol)
   Genes: BGJBIG_11885

233. Acetyl-CoA:carbon-dioxide ligase (ADP-forming), EC 6.4.1.2
   Acetyl-CoA + Carboxybiotin-carboxyl-carrier protein → Malonyl-CoA + Holo-[carboxylase]  (cytosol)
   Genes: (BGJBIG_15715 or BGJBIG_17780) and (BGJBIG_15715 or BGJBIG_17780)

234. biotin-carboxyl-carrier-protein:carbon-dioxide ligase (ADP-forming), EC 6.3.4.14
   ATP + H2CO3 + Holo-[carboxylase] → ADP + Phosphate + H+ + Carboxybiotin-carboxyl-carrier protein  (cytosol)
   Genes: BGJBIG_17770 and (BGJBIG_15705 or BGJBIG_17775)

235. Acetyl-CoA:maltose O-acetyltransferase, EC 2.3.1.79
   Acetyl-CoA + Maltose → CoA + Acetyl-maltose  (cytosol)
   Genes: BGJBIG_06130 or BGJBIG_18655

236. alpha-ketosubmerate decarboxylase
   H+ + 2-oxooctanedioic acid → CO2 + 7-oxoheptanoic acid  (cytosol)

237. 2-phospho-L-lactate synthase
   GTP + L-Lactate → GDP + H+ + 2-phospho-L-lactate  (cytosol)

238. LPPG synthetase
   2-phospho-L-lactate + GTP → lactyl-(2)-diphospho-(5')-guanosine + PPi  (cytosol)

239. Thiosulfate:ferricytochrome-c oxidoreductase, EC 1.8.2.2
   2 H+ + 2 Cytochrome c2+ + Tetrathionate → 2 Cytochrome c3+ + 2 H2S2O3  (cytosol)

240. NADH dehydrogenase (menaquinone-8 & 0 protons), EC 1.6.5.3
   NADH + H+ + Menaquinone 8 → NAD + Menaquinol 8  (cytosol)
   Genes: BGJBIG_01100 or BGJBIG_16085

241. fumarate reductase, EC 1.3.99.1
   Fumarate + Menaquinol 8 ⇌ Succinate + Menaquinone 8  (cytosol)
   Genes: BGJBIG_03135 and BGJBIG_03130

242. fumarate reductase, EC 1.3.99.1
   Fumarate + 2-Demethylmenaquinol 8 ⇌ Succinate + 2-Demethylmenaquinone 8  (cytosol)
   Genes: BGJBIG_03135 and BGJBIG_03130

243. quinone reductase, EC 1.6.5.2, 1.6.5.3
   NADH + H+ + 2-Demethylmenaquinone 8 → NAD + 2-Demethylmenaquinol 8  (cytosol)
   Genes: BGJBIG_01100 or BGJBIG_16085

244. dihydroorotic acid (menaquinone-8), EC 1.3.3.1
   S-Dihydroorotate + Menaquinone 8 → Orotate + Menaquinol 8  (cytosol)
   Genes: BGJBIG_13850

245. 3-(indol-3-yl)pyruvate:ferredoxin oxidoreductase (decarboxylating,CoA-indole-acetylating), EC 1.2.7.8
   CoA + Indolepyruvate + Oxidizedferredoxin ⇌ CO2 + S-2-(Indol-3-yl)acetyl-CoA + Reducedferredoxin  (cytosol)
   Genes: BGJBIG_10560 and BGJBIG_10555

246. hydrogen:ferredoxin oxidoreductase, EC 1.12.7.2, 1.12.99.-
   2 H+ + 2 Reducedferredoxin ⇌ 2 Oxidizedferredoxin + H2  (cytosol)
   Genes: BGJBIG_09670